Metabolic pathways - Yersinia pestis Pestoides F (biovar Antiqua) (part 1 of 9)
KEGG pathway ypp01100
Organism: Yersinia pestis Pestoides F (biovar Antiqua) (Prokaryotes > Bacteria > Enterobacteria > Yersinia)
Genes are placed on KEGG's reference pathway by orthology. The organism may not use every step.
Class: Pathway map

[Fatty acid biosynthesis, elongation (module M00083, complete in this genome)]
Step 1: Acetyl-[acyl-carrier protein] + Malonyl-[acyl-carrier protein] <=> Acetoacetyl-[acp]. Acetyl-[acyl-carrier protein] + Malonyl-[acyl-carrier protein] <=> Acetoacetyl-[acp] + CO2 + Acyl-carrier protein (R04355, EC 2.3.1.179, 2.3.1.41). Catalysed by 3-oxoacyl-[acyl-carrier-protein] synthase I: YPDSF_1519, YPDSF_2003; 3-oxoacyl-[acyl-carrier-protein] synthase II: YPDSF_1547, YPDSF_1846.
Step 2: Acetoacetyl-[acp] <=> (3R)-3-Hydroxybutanoyl-[acyl-carrier protein]. (3R)-3-Hydroxybutanoyl-[acyl-carrier protein] + NADP+ <=> Acetoacetyl-[acp] + NADPH + H+ (R04533, EC 1.1.1.100). Catalysed by 3-oxoacyl-[acyl-carrier protein] reductase: YPDSF_1518, YPDSF_1848.
Step 3: (3R)-3-Hydroxybutanoyl-[acyl-carrier protein] <=> But-2-enoyl-[acyl-carrier protein]. (3R)-3-Hydroxybutanoyl-[acyl-carrier protein] <=> But-2-enoyl-[acyl-carrier protein] + H2O (R04428, EC 4.2.1.59). Catalysed by 3-hydroxyacyl-[acyl-carrier protein] dehydratase / trans-2-decenoyl-[acyl-carrier protein] isomerase: YPDSF_1543; 3-hydroxyacyl-[acyl-carrier-protein] dehydratase: YPDSF_1520, YPDSF_1657.
Step 4: But-2-enoyl-[acyl-carrier protein] <=> Butyryl-[acp]. Butyryl-[acp] + NAD+ <=> But-2-enoyl-[acyl-carrier protein] + NADH + H+ (R04429, EC 1.3.1.9). Catalysed by enoyl-[acyl-carrier protein] reductase / trans-2-enoyl-CoA reductase (NAD+): YPDSF_3930.
Step 5: Butyryl-[acp] + Malonyl-[acyl-carrier protein] <=> 3-Oxohexanoyl-[acp]. Butyryl-[acp] + Malonyl-[acyl-carrier protein] <=> 3-Oxohexanoyl-[acp] + CO2 + Acyl-carrier protein (R04952, EC 2.3.1.179, 2.3.1.41). Catalysed by 3-oxoacyl-[acyl-carrier-protein] synthase I: YPDSF_1519, YPDSF_2003; 3-oxoacyl-[acyl-carrier-protein] synthase II: YPDSF_1547, YPDSF_1846.
Step 6: 3-Oxohexanoyl-[acp] <=> (3R)-3-Hydroxyhexanoyl-[acyl-carrier protein]. (3R)-3-Hydroxyhexanoyl-[acyl-carrier protein] + NADP+ <=> 3-Oxohexanoyl-[acp] + NADPH + H+ (R04953, EC 1.1.1.100). Catalysed by 3-oxoacyl-[acyl-carrier protein] reductase: YPDSF_1518, YPDSF_1848.
Step 7: (3R)-3-Hydroxyhexanoyl-[acyl-carrier protein] <=> trans-Hex-2-enoyl-[acp]. (3R)-3-Hydroxyhexanoyl-[acyl-carrier protein] <=> trans-Hex-2-enoyl-[acp] + H2O (R04954, EC 4.2.1.59). Catalysed by 3-hydroxyacyl-[acyl-carrier protein] dehydratase / trans-2-decenoyl-[acyl-carrier protein] isomerase: YPDSF_1543; 3-hydroxyacyl-[acyl-carrier-protein] dehydratase: YPDSF_1520, YPDSF_1657.
Step 8: trans-Hex-2-enoyl-[acp] <=> Hexanoyl-[acp]. Hexanoyl-[acp] + NAD+ <=> trans-Hex-2-enoyl-[acp] + NADH + H+ (R04955, EC 1.3.1.9). Catalysed by enoyl-[acyl-carrier protein] reductase / trans-2-enoyl-CoA reductase (NAD+): YPDSF_3930.
Step 9: Hexanoyl-[acp] + Malonyl-[acyl-carrier protein] <=> 3-Oxooctanoyl-[acp]. Hexanoyl-[acp] + Malonyl-[acyl-carrier protein] <=> 3-Oxooctanoyl-[acp] + CO2 + Acyl-carrier protein (R04957, EC 2.3.1.179, 2.3.1.41). Catalysed by 3-oxoacyl-[acyl-carrier-protein] synthase I: YPDSF_1519, YPDSF_2003; 3-oxoacyl-[acyl-carrier-protein] synthase II: YPDSF_1547, YPDSF_1846.
Step 10: 3-Oxooctanoyl-[acp] <=> (3R)-3-Hydroxyoctanoyl-[acyl-carrier protein]. (3R)-3-Hydroxyoctanoyl-[acyl-carrier protein] + NADP+ <=> 3-Oxooctanoyl-[acp] + NADPH + H+ (R04536, EC 1.1.1.100). Catalysed by 3-oxoacyl-[acyl-carrier protein] reductase: YPDSF_1518, YPDSF_1848.
Step 11: (3R)-3-Hydroxyoctanoyl-[acyl-carrier protein] <=> trans-Oct-2-enoyl-[acp]. (3R)-3-Hydroxyoctanoyl-[acyl-carrier protein] <=> trans-Oct-2-enoyl-[acp] + H2O (R04537, EC 4.2.1.59). Catalysed by 3-hydroxyacyl-[acyl-carrier protein] dehydratase / trans-2-decenoyl-[acyl-carrier protein] isomerase: YPDSF_1543; 3-hydroxyacyl-[acyl-carrier-protein] dehydratase: YPDSF_1520, YPDSF_1657.
Step 12: trans-Oct-2-enoyl-[acp] <=> Octanoyl-[acp]. Octanoyl-[acp] + NAD+ <=> trans-Oct-2-enoyl-[acp] + NADH + H+ (R04958, EC 1.3.1.9). Catalysed by enoyl-[acyl-carrier protein] reductase / trans-2-enoyl-CoA reductase (NAD+): YPDSF_3930.
Step 13: Octanoyl-[acp] + Malonyl-[acyl-carrier protein] <=> 3-Oxodecanoyl-[acp]. Octanoyl-[acp] + Malonyl-[acyl-carrier protein] <=> 3-Oxodecanoyl-[acp] + CO2 + Acyl-carrier protein (R04960, EC 2.3.1.179, 2.3.1.41). Catalysed by 3-oxoacyl-[acyl-carrier-protein] synthase I: YPDSF_1519, YPDSF_2003; 3-oxoacyl-[acyl-carrier-protein] synthase II: YPDSF_1547, YPDSF_1846.
Step 14: 3-Oxodecanoyl-[acp] <=> (3R)-3-Hydroxydecanoyl-[acyl-carrier protein]. (3R)-3-Hydroxydecanoyl-[acyl-carrier protein] + NADP+ <=> 3-Oxodecanoyl-[acp] + NADPH (R04534, EC 1.1.1.100). Catalysed by 3-oxoacyl-[acyl-carrier protein] reductase: YPDSF_1518, YPDSF_1848.
Step 15: (3R)-3-Hydroxydecanoyl-[acyl-carrier protein] <=> trans-Dec-2-enoyl-[acp]. (3R)-3-Hydroxydecanoyl-[acyl-carrier protein] <=> trans-Dec-2-enoyl-[acp] + H2O (R04535, EC 4.2.1.59). Catalysed by 3-hydroxyacyl-[acyl-carrier protein] dehydratase / trans-2-decenoyl-[acyl-carrier protein] isomerase: YPDSF_1543; 3-hydroxyacyl-[acyl-carrier-protein] dehydratase: YPDSF_1520, YPDSF_1657.
Step 16: trans-Dec-2-enoyl-[acp] <=> Decanoyl-[acp]. Decanoyl-[acp] + NAD+ <=> trans-Dec-2-enoyl-[acp] + NADH + H+ (R04961, EC 1.3.1.9). Catalysed by enoyl-[acyl-carrier protein] reductase / trans-2-enoyl-CoA reductase (NAD+): YPDSF_3930.
Step 17: Decanoyl-[acp] + Malonyl-[acyl-carrier protein] <=> 3-Oxododecanoyl-[acp]. Decanoyl-[acp] + Malonyl-[acyl-carrier protein] <=> 3-Oxododecanoyl-[acp] + CO2 + Acyl-carrier protein (R04963, EC 2.3.1.179, 2.3.1.41). Catalysed by 3-oxoacyl-[acyl-carrier-protein] synthase I: YPDSF_1519, YPDSF_2003; 3-oxoacyl-[acyl-carrier-protein] synthase II: YPDSF_1547, YPDSF_1846.
Step 18: 3-Oxododecanoyl-[acp] <=> (3R)-3-Hydroxydodecanoyl-[acyl-carrier protein]. (3R)-3-Hydroxydodecanoyl-[acyl-carrier protein] + NADP+ <=> 3-Oxododecanoyl-[acp] + NADPH + H+ (R04964, EC 1.1.1.100). Catalysed by 3-oxoacyl-[acyl-carrier protein] reductase: YPDSF_1518, YPDSF_1848.
Step 19: (3R)-3-Hydroxydodecanoyl-[acyl-carrier protein] <=> trans-Dodec-2-enoyl-[acp]. (3R)-3-Hydroxydodecanoyl-[acyl-carrier protein] <=> trans-Dodec-2-enoyl-[acp] + H2O (R04965, EC 4.2.1.59). Catalysed by 3-hydroxyacyl-[acyl-carrier protein] dehydratase / trans-2-decenoyl-[acyl-carrier protein] isomerase: YPDSF_1543; 3-hydroxyacyl-[acyl-carrier-protein] dehydratase: YPDSF_1520, YPDSF_1657.
Step 20: trans-Dodec-2-enoyl-[acp] <=> Dodecanoyl-[acyl-carrier protein]. Dodecanoyl-[acyl-carrier protein] + NAD+ <=> trans-Dodec-2-enoyl-[acp] + NADH + H+ (R04724, EC 1.3.1.9). Catalysed by enoyl-[acyl-carrier protein] reductase / trans-2-enoyl-CoA reductase (NAD+): YPDSF_3930.
Step 21: Dodecanoyl-[acyl-carrier protein] + Malonyl-[acyl-carrier protein] <=> 3-Oxotetradecanoyl-[acp]. Dodecanoyl-[acyl-carrier protein] + Malonyl-[acyl-carrier protein] <=> 3-Oxotetradecanoyl-[acp] + CO2 + Acyl-carrier protein (R04726, EC 2.3.1.179, 2.3.1.41). Catalysed by 3-oxoacyl-[acyl-carrier-protein] synthase I: YPDSF_1519, YPDSF_2003; 3-oxoacyl-[acyl-carrier-protein] synthase II: YPDSF_1547, YPDSF_1846.
Step 22: 3-Oxotetradecanoyl-[acp] <=> (3R)-3-Hydroxytetradecanoyl-[acyl-carrier protein]. (3R)-3-Hydroxytetradecanoyl-[acyl-carrier protein] + NADP+ <=> 3-Oxotetradecanoyl-[acp] + NADPH + H+ (R04566, EC 1.1.1.100). Catalysed by 3-oxoacyl-[acyl-carrier protein] reductase: YPDSF_1518, YPDSF_1848.
Step 23: (3R)-3-Hydroxytetradecanoyl-[acyl-carrier protein] <=> trans-Tetradec-2-enoyl-[acp]. (3R)-3-Hydroxytetradecanoyl-[acyl-carrier protein] <=> trans-Tetradec-2-enoyl-[acp] + H2O (R04568, EC 4.2.1.59). Catalysed by 3-hydroxyacyl-[acyl-carrier protein] dehydratase / trans-2-decenoyl-[acyl-carrier protein] isomerase: YPDSF_1543; 3-hydroxyacyl-[acyl-carrier-protein] dehydratase: YPDSF_1520, YPDSF_1657.
Step 24: trans-Tetradec-2-enoyl-[acp] <=> Tetradecanoyl-[acp]. Tetradecanoyl-[acp] + NAD+ <=> trans-Tetradec-2-enoyl-[acp] + NADH + H+ (R04966, EC 1.3.1.9). Catalysed by enoyl-[acyl-carrier protein] reductase / trans-2-enoyl-CoA reductase (NAD+): YPDSF_3930.
Step 25: Tetradecanoyl-[acp] + Malonyl-[acyl-carrier protein] <=> 3-Oxohexadecanoyl-[acp]. Tetradecanoyl-[acp] + Malonyl-[acyl-carrier protein] <=> 3-Oxohexadecanoyl-[acp] + CO2 + Acyl-carrier protein (R04968, EC 2.3.1.179, 2.3.1.41). Catalysed by 3-oxoacyl-[acyl-carrier-protein] synthase I: YPDSF_1519, YPDSF_2003; 3-oxoacyl-[acyl-carrier-protein] synthase II: YPDSF_1547, YPDSF_1846.
Step 26: 3-Oxohexadecanoyl-[acp] <=> (3R)-3-Hydroxypalmitoyl-[acyl-carrier protein]. (3R)-3-Hydroxypalmitoyl-[acyl-carrier protein] + NADP+ <=> 3-Oxohexadecanoyl-[acp] + NADPH + H+ (R04543, EC 1.1.1.100). Catalysed by 3-oxoacyl-[acyl-carrier protein] reductase: YPDSF_1518, YPDSF_1848.
Step 27: (3R)-3-Hydroxypalmitoyl-[acyl-carrier protein] <=> trans-Hexadec-2-enoyl-[acp]. (3R)-3-Hydroxypalmitoyl-[acyl-carrier protein] <=> trans-Hexadec-2-enoyl-[acp] + H2O (R04544, EC 4.2.1.59). Catalysed by 3-hydroxyacyl-[acyl-carrier protein] dehydratase / trans-2-decenoyl-[acyl-carrier protein] isomerase: YPDSF_1543; 3-hydroxyacyl-[acyl-carrier-protein] dehydratase: YPDSF_1520, YPDSF_1657.
Step 28: trans-Hexadec-2-enoyl-[acp] <=> Hexadecanoyl-[acp]. Hexadecanoyl-[acp] + NAD+ <=> trans-Hexadec-2-enoyl-[acp] + NADH + H+ (R04969, EC 1.3.1.9). Catalysed by enoyl-[acyl-carrier protein] reductase / trans-2-enoyl-CoA reductase (NAD+): YPDSF_3930.

[beta-Oxidation (module M00087, complete in this genome)]
Step 1: Palmitoyl-CoA <=> trans-Hexadec-2-enoyl-CoA. Palmitoyl-CoA + FAD <=> trans-Hexadec-2-enoyl-CoA + FADH2 (R01279, EC 1.3.99.-). Catalysed by acyl-CoA dehydrogenase: YPDSF_2872.
Step 2: trans-Hexadec-2-enoyl-CoA <=> (S)-3-Hydroxyhexadecanoyl-CoA. (S)-3-Hydroxyhexadecanoyl-CoA <=> trans-Hexadec-2-enoyl-CoA + H2O (R04738, EC 4.2.1.17). Catalysed by 3-hydroxyacyl-CoA dehydrogenase / enoyl-CoA hydratase / 3-hydroxybutyryl-CoA epimerase: YPDSF_2013; 3-hydroxyacyl-CoA dehydrogenase / enoyl-CoA hydratase / 3-hydroxybutyryl-CoA epimerase / enoyl-CoA isomerase: YPDSF_3386.
Step 3: (S)-3-Hydroxyhexadecanoyl-CoA <=> 3-Oxopalmitoyl-CoA. (S)-3-Hydroxyhexadecanoyl-CoA + NAD+ <=> 3-Oxopalmitoyl-CoA + NADH + H+ (R04737, EC 1.1.1.35). Catalysed by 3-hydroxyacyl-CoA dehydrogenase / enoyl-CoA hydratase / 3-hydroxybutyryl-CoA epimerase: YPDSF_2013; 3-hydroxyacyl-CoA dehydrogenase / enoyl-CoA hydratase / 3-hydroxybutyryl-CoA epimerase / enoyl-CoA isomerase: YPDSF_3386.
Step 4: 3-Oxopalmitoyl-CoA <=> Tetradecanoyl-CoA + Acetyl-CoA. Tetradecanoyl-CoA + Acetyl-CoA <=> CoA + 3-Oxopalmitoyl-CoA (R03991, EC 2.3.1.16). Catalysed by acetyl-CoA acyltransferase: YPDSF_2014, YPDSF_3387.
Step 5: Tetradecanoyl-CoA <=> trans-Tetradec-2-enoyl-CoA. Tetradecanoyl-CoA + FAD <=> trans-Tetradec-2-enoyl-CoA + FADH2 (R03990, EC 1.3.99.-). Catalysed by acyl-CoA dehydrogenase: YPDSF_2872.
Step 6: trans-Tetradec-2-enoyl-CoA <=> (S)-3-Hydroxytetradecanoyl-CoA. (S)-3-Hydroxytetradecanoyl-CoA <=> trans-Tetradec-2-enoyl-CoA + H2O (R04740, EC 4.2.1.17). Catalysed by 3-hydroxyacyl-CoA dehydrogenase / enoyl-CoA hydratase / 3-hydroxybutyryl-CoA epimerase: YPDSF_2013; 3-hydroxyacyl-CoA dehydrogenase / enoyl-CoA hydratase / 3-hydroxybutyryl-CoA epimerase / enoyl-CoA isomerase: YPDSF_3386.
Step 7: (S)-3-Hydroxytetradecanoyl-CoA <=> 3-Oxotetradecanoyl-CoA. (S)-3-Hydroxytetradecanoyl-CoA + NAD+ <=> 3-Oxotetradecanoyl-CoA + NADH (R04739, EC 1.1.1.35). Catalysed by 3-hydroxyacyl-CoA dehydrogenase / enoyl-CoA hydratase / 3-hydroxybutyryl-CoA epimerase: YPDSF_2013; 3-hydroxyacyl-CoA dehydrogenase / enoyl-CoA hydratase / 3-hydroxybutyryl-CoA epimerase / enoyl-CoA isomerase: YPDSF_3386.
Step 8: 3-Oxotetradecanoyl-CoA <=> Lauroyl-CoA + Acetyl-CoA. Lauroyl-CoA + Acetyl-CoA <=> CoA + 3-Oxotetradecanoyl-CoA (R03858, EC 2.3.1.16). Catalysed by acetyl-CoA acyltransferase: YPDSF_2014, YPDSF_3387.
Step 9: Lauroyl-CoA <=> 2-trans-Dodecenoyl-CoA. Lauroyl-CoA + FAD <=> 2-trans-Dodecenoyl-CoA + FADH2 (R03857, EC 1.3.99.-). Catalysed by acyl-CoA dehydrogenase: YPDSF_2872.
Step 10: 2-trans-Dodecenoyl-CoA <=> (S)-3-Hydroxydodecanoyl-CoA. (S)-3-Hydroxydodecanoyl-CoA <=> 2-trans-Dodecenoyl-CoA + H2O (R04170, EC 4.2.1.17). Catalysed by 3-hydroxyacyl-CoA dehydrogenase / enoyl-CoA hydratase / 3-hydroxybutyryl-CoA epimerase: YPDSF_2013; 3-hydroxyacyl-CoA dehydrogenase / enoyl-CoA hydratase / 3-hydroxybutyryl-CoA epimerase / enoyl-CoA isomerase: YPDSF_3386.
Step 11: (S)-3-Hydroxydodecanoyl-CoA <=> 3-Oxododecanoyl-CoA. (S)-3-Hydroxydodecanoyl-CoA + NAD+ <=> 3-Oxododecanoyl-CoA + NADH + H+ (R04741, EC 1.1.1.35). Catalysed by 3-hydroxyacyl-CoA dehydrogenase / enoyl-CoA hydratase / 3-hydroxybutyryl-CoA epimerase: YPDSF_2013; 3-hydroxyacyl-CoA dehydrogenase / enoyl-CoA hydratase / 3-hydroxybutyryl-CoA epimerase / enoyl-CoA isomerase: YPDSF_3386.
Step 12: 3-Oxododecanoyl-CoA <=> Decanoyl-CoA + Acetyl-CoA. Decanoyl-CoA + Acetyl-CoA <=> CoA + 3-Oxododecanoyl-CoA (R04742, EC 2.3.1.16). Catalysed by acetyl-CoA acyltransferase: YPDSF_2014, YPDSF_3387.
Step 13: Decanoyl-CoA <=> trans-Dec-2-enoyl-CoA. Decanoyl-CoA + FAD <=> trans-Dec-2-enoyl-CoA + FADH2 (R04754, EC 1.3.99.-). Catalysed by acyl-CoA dehydrogenase: YPDSF_2872.
Step 14: trans-Dec-2-enoyl-CoA <=> (S)-Hydroxydecanoyl-CoA. (S)-Hydroxydecanoyl-CoA <=> trans-Dec-2-enoyl-CoA + H2O (R04744, EC 4.2.1.17). Catalysed by 3-hydroxyacyl-CoA dehydrogenase / enoyl-CoA hydratase / 3-hydroxybutyryl-CoA epimerase: YPDSF_2013; 3-hydroxyacyl-CoA dehydrogenase / enoyl-CoA hydratase / 3-hydroxybutyryl-CoA epimerase / enoyl-CoA isomerase: YPDSF_3386.
Step 15: (S)-Hydroxydecanoyl-CoA <=> 3-Oxodecanoyl-CoA. Reaction R04743. No gene is listed for this step.
Step 16: 3-Oxodecanoyl-CoA <=> Octanoyl-CoA + Acetyl-CoA. Octanoyl-CoA + Acetyl-CoA <=> CoA + 3-Oxodecanoyl-CoA (R03778, EC 2.3.1.16). Catalysed by acetyl-CoA acyltransferase: YPDSF_2014, YPDSF_3387.
Step 17: Octanoyl-CoA <=> trans-Oct-2-enoyl-CoA. Octanoyl-CoA + FAD <=> trans-Oct-2-enoyl-CoA + FADH2 (R03777, EC 1.3.99.-). Catalysed by acyl-CoA dehydrogenase: YPDSF_2872.
Step 18: trans-Oct-2-enoyl-CoA <=> (S)-3-Hydroxyoctanoyl-CoA. (S)-3-Hydroxyoctanoyl-CoA <=> trans-Oct-2-enoyl-CoA + H2O (R04746, EC 4.2.1.17). Catalysed by 3-hydroxyacyl-CoA dehydrogenase / enoyl-CoA hydratase / 3-hydroxybutyryl-CoA epimerase: YPDSF_2013; 3-hydroxyacyl-CoA dehydrogenase / enoyl-CoA hydratase / 3-hydroxybutyryl-CoA epimerase / enoyl-CoA isomerase: YPDSF_3386.
Step 19: (S)-3-Hydroxyoctanoyl-CoA <=> 3-Oxooctanoyl-CoA. (S)-3-Hydroxyoctanoyl-CoA + NAD+ <=> 3-Oxooctanoyl-CoA + NADH + H+ (R04745, EC 1.1.1.35). Catalysed by 3-hydroxyacyl-CoA dehydrogenase / enoyl-CoA hydratase / 3-hydroxybutyryl-CoA epimerase: YPDSF_2013; 3-hydroxyacyl-CoA dehydrogenase / enoyl-CoA hydratase / 3-hydroxybutyryl-CoA epimerase / enoyl-CoA isomerase: YPDSF_3386.
Step 20: 3-Oxooctanoyl-CoA <=> Hexanoyl-CoA + Acetyl-CoA. Hexanoyl-CoA + Acetyl-CoA <=> CoA + 3-Oxooctanoyl-CoA (R04747, EC 2.3.1.16). Catalysed by acetyl-CoA acyltransferase: YPDSF_2014, YPDSF_3387.
Step 21: Hexanoyl-CoA <=> trans-Hex-2-enoyl-CoA. Hexanoyl-CoA + FAD <=> trans-Hex-2-enoyl-CoA + FADH2 (R04751, EC 1.3.99.-). Catalysed by acyl-CoA dehydrogenase: YPDSF_2872.
Step 22: trans-Hex-2-enoyl-CoA <=> (S)-Hydroxyhexanoyl-CoA. (S)-Hydroxyhexanoyl-CoA <=> trans-Hex-2-enoyl-CoA + H2O (R04749, EC 4.2.1.17). Catalysed by 3-hydroxyacyl-CoA dehydrogenase / enoyl-CoA hydratase / 3-hydroxybutyryl-CoA epimerase: YPDSF_2013; 3-hydroxyacyl-CoA dehydrogenase / enoyl-CoA hydratase / 3-hydroxybutyryl-CoA epimerase / enoyl-CoA isomerase: YPDSF_3386.
Step 23: (S)-Hydroxyhexanoyl-CoA <=> 3-Oxohexanoyl-CoA. (S)-Hydroxyhexanoyl-CoA + NAD+ <=> 3-Oxohexanoyl-CoA + NADH + H+ (R04748, EC 1.1.1.35). Catalysed by 3-hydroxyacyl-CoA dehydrogenase / enoyl-CoA hydratase / 3-hydroxybutyryl-CoA epimerase: YPDSF_2013; 3-hydroxyacyl-CoA dehydrogenase / enoyl-CoA hydratase / 3-hydroxybutyryl-CoA epimerase / enoyl-CoA isomerase: YPDSF_3386.
Step 24: 3-Oxohexanoyl-CoA <=> Butanoyl-CoA + Acetyl-CoA. Acetyl-CoA + Butanoyl-CoA <=> CoA + 3-Oxohexanoyl-CoA (R01177, EC 2.3.1.16). Catalysed by acetyl-CoA acyltransferase: YPDSF_2014, YPDSF_3387.
Step 25: Butanoyl-CoA <=> Crotonoyl-CoA. Butanoyl-CoA + FAD <=> FADH2 + Crotonoyl-CoA (R01175, EC 1.3.99.-). Catalysed by acyl-CoA dehydrogenase: YPDSF_2872.
Step 26: Crotonoyl-CoA <=> (S)-3-Hydroxybutanoyl-CoA. (S)-3-Hydroxybutanoyl-CoA <=> Crotonoyl-CoA + H2O (R03026, EC 4.2.1.17). Catalysed by 3-hydroxyacyl-CoA dehydrogenase / enoyl-CoA hydratase / 3-hydroxybutyryl-CoA epimerase: YPDSF_2013; 3-hydroxyacyl-CoA dehydrogenase / enoyl-CoA hydratase / 3-hydroxybutyryl-CoA epimerase / enoyl-CoA isomerase: YPDSF_3386.
Step 27: (S)-3-Hydroxybutanoyl-CoA <=> Acetoacetyl-CoA. (S)-3-Hydroxybutanoyl-CoA + NAD+ <=> Acetoacetyl-CoA + NADH + H+ (R01975, EC 1.1.1.35). Catalysed by 3-hydroxyacyl-CoA dehydrogenase / enoyl-CoA hydratase / 3-hydroxybutyryl-CoA epimerase: YPDSF_2013; 3-hydroxyacyl-CoA dehydrogenase / enoyl-CoA hydratase / 3-hydroxybutyryl-CoA epimerase / enoyl-CoA isomerase: YPDSF_3386.
Step 28: Acetoacetyl-CoA <=> Acetyl-CoA. 2 Acetyl-CoA <=> CoA + Acetoacetyl-CoA (R00238, EC 2.3.1.16). Catalysed by acetyl-CoA acyltransferase: YPDSF_2014, YPDSF_3387.

[Tetrahydrofolate biosynthesis, GTP => THF (module M00126, complete in this genome)]
Step 1: GTP <=> Formamidopyrimidine nucleoside triphosphate. GTP + H2O <=> Formamidopyrimidine nucleoside triphosphate (R00428, EC 3.5.4.16). Catalysed by GTP cyclohydrolase IA: YPDSF_1472.
Step 2: Formamidopyrimidine nucleoside triphosphate <=> 2,5-Diaminopyrimidine nucleoside triphosphate. Formamidopyrimidine nucleoside triphosphate + H2O <=> 2,5-Diaminopyrimidine nucleoside triphosphate + Formate (R05046, EC 3.5.4.16). Catalysed by GTP cyclohydrolase IA: YPDSF_1472.
Step 3: 2,5-Diaminopyrimidine nucleoside triphosphate <=> 2,5-Diamino-6-(5'-triphosphoryl-3',4'-trihydroxy-2'-oxopentyl)-amino-4-oxopyrimidine (R05048, EC 3.5.4.16). Catalysed by GTP cyclohydrolase IA: YPDSF_1472.
Step 4: 2,5-Diamino-6-(5'-triphosphoryl-3',4'-trihydroxy-2'-oxopentyl)-amino-4-oxopyrimidine <=> 7,8-Dihydroneopterin 3'-triphosphate. 7,8-Dihydroneopterin 3'-triphosphate + H2O <=> 2,5-Diamino-6-(5'-triphosphoryl-3',4'-trihydroxy-2'-oxopentyl)-amino-4-oxopyrimidine (R04639, EC 3.5.4.16). Catalysed by GTP cyclohydrolase IA: YPDSF_1472.
Step 5: 7,8-Dihydroneopterin 3'-triphosphate <=> Dihydroneopterin phosphate. 7,8-Dihydroneopterin 3'-triphosphate + H2O <=> Dihydroneopterin phosphate + Diphosphate (R04638, EC 3.6.1.67). Catalysed by dihydroneopterin triphosphate diphosphatase: YPDSF_1068.
Step 6: Dihydroneopterin phosphate <=> 7,8-Dihydroneopterin. Reaction R04621. No gene is listed for this step.
  Alternative to steps 5-6: 7,8-Dihydroneopterin 3'-triphosphate <=> 7,8-Dihydroneopterin. 7,8-Dihydroneopterin 3'-triphosphate + 3 H2O <=> 7,8-Dihydroneopterin + 3 Orthophosphate (R04620, EC 3.1.3.1). Catalysed by alkaline phosphatase: YPDSF_0845.
Step 7: 7,8-Dihydroneopterin <=> 6-(Hydroxymethyl)-7,8-dihydropterin. 7,8-Dihydroneopterin <=> Glycolaldehyde + 6-(Hydroxymethyl)-7,8-dihydropterin (R03504, EC 4.1.2.25). Catalysed by 7,8-dihydroneopterin aldolase/epimerase/oxygenase: YPDSF_0432.
Step 8: 6-(Hydroxymethyl)-7,8-dihydropterin <=> 6-Hydroxymethyl-7,8-dihydropterin diphosphate. ATP + 6-(Hydroxymethyl)-7,8-dihydropterin <=> AMP + 6-Hydroxymethyl-7,8-dihydropterin diphosphate (R03503, EC 2.7.6.3). Catalysed by 2-amino-4-hydroxy-6-hydroxymethyldihydropteridine diphosphokinase: YPDSF_2956.
Step 9: From the product of step 7: 6-(Hydroxymethyl)-7,8-dihydropterin <=> Dihydropteroate. 6-(Hydroxymethyl)-7,8-dihydropterin + 4-Aminobenzoate <=> Dihydropteroate + H2O (R03066, EC 2.5.1.15). Catalysed by dihydropteroate synthase: YPDSF_3550.
Step 10: From the product of step 8: 6-Hydroxymethyl-7,8-dihydropterin diphosphate <=> Dihydropteroate. 6-Hydroxymethyl-7,8-dihydropterin diphosphate + 4-Aminobenzoate <=> Diphosphate + Dihydropteroate (R03067, EC 2.5.1.15). Catalysed by dihydropteroate synthase: YPDSF_3550.
Step 11: Dihydropteroate <=> Dihydrofolate. ATP + Dihydropteroate + L-Glutamate <=> ADP + Orthophosphate + Dihydrofolate (R02237, EC 6.3.2.12, 6.3.2.17). Catalysed by dihydrofolate synthase / folylpolyglutamate synthase: YPDSF_1992.
Step 12: Dihydrofolate <=> Tetrahydrofolate. Tetrahydrofolate + NAD+ <=> Dihydrofolate + NADH + H+ (R00936, EC 1.5.1.3). Catalysed by dihydrofolate reductase: YPDSF_3147. Alternatively: Tetrahydrofolate + NADP+ <=> Dihydrofolate + NADPH + H+ (R00939, EC 1.5.1.3). Catalysed by dihydrofolate reductase: YPDSF_3147.

[De novo purine biosynthesis, PRPP + glutamine => IMP (module M00048, complete in this genome)]
Step 1: 5-Phospho-alpha-D-ribose 1-diphosphate + L-Glutamine <=> 5-Phosphoribosylamine. 5-Phosphoribosylamine + Diphosphate + L-Glutamate <=> L-Glutamine + 5-Phospho-alpha-D-ribose 1-diphosphate + H2O (R01072, EC 2.4.2.14). Catalysed by amidophosphoribosyltransferase: YPDSF_1989.
Step 2: 5-Phosphoribosylamine <=> 5'-Phosphoribosylglycinamide. ATP + 5-Phosphoribosylamine + Glycine <=> ADP + Orthophosphate + 5'-Phosphoribosylglycinamide (R04144, EC 6.3.4.13). Catalysed by phosphoribosylamine---glycine ligase: YPDSF_3727.
Step 3: 5'-Phosphoribosylglycinamide <=> 5'-Phosphoribosyl-N-formylglycinamide. 10-Formyltetrahydrofolate + 5'-Phosphoribosylglycinamide <=> Tetrahydrofolate + 5'-Phosphoribosyl-N-formylglycinamide (R04325, EC 2.1.2.2). Catalysed by phosphoribosylglycinamide formyltransferase 1: YPDSF_2179. Alternatively: Formate + ATP + 5'-Phosphoribosylglycinamide <=> ADP + Orthophosphate + 5'-Phosphoribosyl-N-formylglycinamide (R06974, EC 6.3.1.21). Catalysed by phosphoribosylglycinamide formyltransferase 2: YPDSF_1348.
Step 4: 5'-Phosphoribosyl-N-formylglycinamide <=> 2-(Formamido)-N1-(5'-phosphoribosyl)acetamidine. ATP + 5'-Phosphoribosyl-N-formylglycinamide + L-Glutamine + H2O <=> ADP + Orthophosphate + 2-(Formamido)-N1-(5'-phosphoribosyl)acetamidine + L-Glutamate (R04463, EC 6.3.5.3). Catalysed by phosphoribosylformylglycinamidine synthase: YPDSF_2264.
Step 5: 2-(Formamido)-N1-(5'-phosphoribosyl)acetamidine <=> Aminoimidazole ribotide. ATP + 2-(Formamido)-N1-(5'-phosphoribosyl)acetamidine <=> ADP + Orthophosphate + Aminoimidazole ribotide (R04208, EC 6.3.3.1). Catalysed by phosphoribosylformylglycinamidine cyclo-ligase: YPDSF_2178.
Step 6: Aminoimidazole ribotide <=> 5-Carboxyamino-1-(5-phospho-D-ribosyl)imidazole. ATP + Aminoimidazole ribotide + HCO3- <=> ADP + Orthophosphate + 5-Carboxyamino-1-(5-phospho-D-ribosyl)imidazole (R07404, EC 6.3.4.18). Catalysed by 5-(carboxyamino)imidazole ribonucleotide synthase: YPDSF_2715.
Step 7: 5-Carboxyamino-1-(5-phospho-D-ribosyl)imidazole <=> 1-(5-Phospho-D-ribosyl)-5-amino-4-imidazolecarboxylate (R07405, EC 5.4.99.18). Catalysed by 5-(carboxyamino)imidazole ribonucleotide mutase: YPDSF_2714.
Step 8: 1-(5-Phospho-D-ribosyl)-5-amino-4-imidazolecarboxylate <=> 1-(5'-Phosphoribosyl)-5-amino-4-(N-succinocarboxamide)-imidazole. ATP + 1-(5-Phospho-D-ribosyl)-5-amino-4-imidazolecarboxylate + L-Aspartate <=> ADP + Orthophosphate + 1-(5'-Phosphoribosyl)-5-amino-4-(N-succinocarboxamide)-imidazole (R04591, EC 6.3.2.6). Catalysed by phosphoribosylaminoimidazole-succinocarboxamide synthase: YPDSF_2164.
Step 9: 1-(5'-Phosphoribosyl)-5-amino-4-(N-succinocarboxamide)-imidazole <=> 1-(5'-Phosphoribosyl)-5-amino-4-imidazolecarboxamide. 1-(5'-Phosphoribosyl)-5-amino-4-(N-succinocarboxamide)-imidazole <=> Fumarate + 1-(5'-Phosphoribosyl)-5-amino-4-imidazolecarboxamide (R04559, EC 4.3.2.2). Catalysed by adenylosuccinate lyase: YPDSF_1812.
Step 10: 1-(5'-Phosphoribosyl)-5-amino-4-imidazolecarboxamide <=> 1-(5'-Phosphoribosyl)-5-formamido-4-imidazolecarboxamide. 10-Formyltetrahydrofolate + 1-(5'-Phosphoribosyl)-5-amino-4-imidazolecarboxamide <=> Tetrahydrofolate + 1-(5'-Phosphoribosyl)-5-formamido-4-imidazolecarboxamide (R04560, EC 2.1.2.3). Catalysed by phosphoribosylaminoimidazolecarboxamide formyltransferase / IMP cyclohydrolase: YPDSF_3726.
Step 11: 1-(5'-Phosphoribosyl)-5-formamido-4-imidazolecarboxamide <=> IMP. IMP + H2O <=> 1-(5'-Phosphoribosyl)-5-formamido-4-imidazolecarboxamide (R01127, EC 3.5.4.10). Catalysed by phosphoribosylaminoimidazolecarboxamide formyltransferase / IMP cyclohydrolase: YPDSF_3726.

[Pentose phosphate pathway (Pentose phosphate cycle) (module M00004, complete in this genome)]
Step 1: beta-D-Glucose 6-phosphate <=> D-Glucono-1,5-lactone 6-phosphate. beta-D-Glucose 6-phosphate + NADP+ <=> D-Glucono-1,5-lactone 6-phosphate + NADPH + H+ (R02736, EC 1.1.1.363, 1.1.1.49). Catalysed by glucose-6-phosphate 1-dehydrogenase: YPDSF_1056. Alternatively: beta-D-Glucose 6-phosphate + NAD+ <=> D-Glucono-1,5-lactone 6-phosphate + NADH + H+ (R10907, EC 1.1.1.363). Catalysed by glucose-6-phosphate 1-dehydrogenase: YPDSF_1056.
Step 2: D-Glucono-1,5-lactone 6-phosphate <=> 6-Phospho-D-gluconate. D-Glucono-1,5-lactone 6-phosphate + H2O <=> 6-Phospho-D-gluconate (R02035, EC 3.1.1.31). Catalysed by 6-phosphogluconolactonase: YPDSF_2548.
Step 3: 6-Phospho-D-gluconate <=> D-Ribulose 5-phosphate. 6-Phospho-D-gluconate + NADP+ <=> D-Ribulose 5-phosphate + CO2 + NADPH + H+ (R01528, EC 1.1.1.44). Catalysed by 6-phosphogluconate dehydrogenase: YPDSF_1435. Alternatively: 6-Phospho-D-gluconate + NAD+ <=> D-Ribulose 5-phosphate + CO2 + NADH + H+ (R10221, EC 1.1.1.343). Catalysed by 6-phosphogluconate dehydrogenase: YPDSF_1435.
Step 4: D-Ribulose 5-phosphate <=> D-Xylulose 5-phosphate (R01529, EC 5.1.3.1). Catalysed by ribulose-phosphate 3-epimerase: YPDSF_0082.
Step 5: From the product of step 3: D-Ribulose 5-phosphate <=> D-Ribose 5-phosphate. D-Ribose 5-phosphate <=> D-Ribulose 5-phosphate (R01056, EC 5.3.1.6). Catalysed by ribose 5-phosphate isomerase A: YPDSF_0598, YPDSF_2404; ribose 5-phosphate isomerase B: YPDSF_3008.
Step 6: D-Ribose 5-phosphate + D-Xylulose 5-phosphate <=> Sedoheptulose 7-phosphate + D-Glyceraldehyde 3-phosphate. Sedoheptulose 7-phosphate + D-Glyceraldehyde 3-phosphate <=> D-Ribose 5-phosphate + D-Xylulose 5-phosphate (R01641, EC 2.2.1.1). Catalysed by transketolase: YPDSF_0589, YPDSF_3046, YPDSF_3047.
Step 7: Sedoheptulose 7-phosphate + D-Glyceraldehyde 3-phosphate <=> D-Erythrose 4-phosphate + D-Fructose 6-phosphate (R08575, EC 2.2.1.2). Catalysed by transaldolase: YPDSF_3169.
Step 8: D-Erythrose 4-phosphate + D-Xylulose 5-phosphate <=> D-Fructose 6-phosphate + D-Glyceraldehyde 3-phosphate. D-Fructose 6-phosphate + D-Glyceraldehyde 3-phosphate <=> D-Erythrose 4-phosphate + D-Xylulose 5-phosphate (R01067, EC 2.2.1.1). Catalysed by transketolase: YPDSF_0589, YPDSF_3046, YPDSF_3047.
Step 9: D-Fructose 6-phosphate <=> alpha-D-Glucose 6-phosphate. alpha-D-Glucose 6-phosphate <=> D-Fructose 6-phosphate (R13199, EC 5.3.1.9). Catalysed by glucose-6-phosphate isomerase: YPDSF_0182.
Step 10: alpha-D-Glucose 6-phosphate <=> beta-D-Glucose 6-phosphate (R02739, EC 5.1.3.15, 5.3.1.9). Catalysed by glucose-6-phosphate 1-epimerase: YPDSF_0978; glucose-6-phosphate isomerase: YPDSF_0182.

[Citrate cycle (TCA cycle, Krebs cycle) (module M00009, complete in this genome)]
Step 1: Acetyl-CoA + Oxaloacetate <=> Citrate. Citrate + CoA <=> Acetyl-CoA + H2O + Oxaloacetate (R00351, EC 2.3.3.1). Catalysed by citrate synthase: YPDSF_2589.
Step 2: Citrate <=> Isocitrate. Citrate <=> cis-Aconitate + H2O (R01325, EC 4.2.1.3). Catalysed by aconitate hydratase 2 / 2-methylisocitrate dehydratase: YPDSF_2940; aconitate hydratase A / 2-methylisocitrate dehydratase: YPDSF_0913. Then: Isocitrate <=> cis-Aconitate + H2O (R01900, EC 4.2.1.3). Catalysed by aconitate hydratase 2 / 2-methylisocitrate dehydratase: YPDSF_2940; aconitate hydratase A / 2-methylisocitrate dehydratase: YPDSF_0913. Alternatively: Citrate <=> Isocitrate (R01324, EC 4.2.1.3). Catalysed by aconitate hydratase 2 / 2-methylisocitrate dehydratase: YPDSF_2940; aconitate hydratase A / 2-methylisocitrate dehydratase: YPDSF_0913.
Step 3: Isocitrate <=> 2-Oxoglutarate. Isocitrate + NADP+ <=> Oxalosuccinate + NADPH + H+ (R01899, EC 1.1.1.42). Catalysed by isocitrate dehydrogenase: YPDSF_1807. Then: Oxalosuccinate <=> 2-Oxoglutarate + CO2 (R00268, EC 1.1.1.42). Catalysed by isocitrate dehydrogenase: YPDSF_1807. Alternatively: Isocitrate + NADP+ <=> 2-Oxoglutarate + CO2 + NADPH + H+ (R00267, EC 1.1.1.42). Catalysed by isocitrate dehydrogenase: YPDSF_1807.
Step 4: 2-Oxoglutarate + Enzyme N6-(lipoyl)lysine => [Dihydrolipoyllysine-residue succinyltransferase] S-succinyldihydrolipoyllysine. 2-Oxoglutarate + Thiamin diphosphate <=> 3-Carboxy-1-hydroxypropyl-ThPP + CO2 (R00621, EC 1.2.4.2). Catalysed by 2-oxoglutarate dehydrogenase E1 component: YPDSF_2584. Then: 3-Carboxy-1-hydroxypropyl-ThPP + Enzyme N6-(lipoyl)lysine <=> [Dihydrolipoyllysine-residue succinyltransferase] S-succinyldihydrolipoyllysine + Thiamin diphosphate (R03316, EC 1.2.4.2). Catalysed by 2-oxoglutarate dehydrogenase E1 component: YPDSF_2584. Alternatively: 2-Oxoglutarate + Enzyme N6-(lipoyl)lysine <=> [Dihydrolipoyllysine-residue succinyltransferase] S-succinyldihydrolipoyllysine + CO2 (R01700, EC 1.2.4.2). Catalysed by 2-oxoglutarate dehydrogenase E1 component: YPDSF_2584.
